1358.1413 (emmamglass/ProbioticsAndWomensHealth): Valine, leucine and isoleucine biosynthesis
Organism: Lactococcus lactis
17 reactions and 11 genes.
The model file names no subsystems; reactions are grouped by the subsystem or pathway that their identifiers have in BiGG, VMH, KEGG or MetaCyc, so a group may be only a fragment of its pathway.
Identifiers like llk:LLKF_1261 are KEGG genes, often of other species, which seem to stand in for this genome's matching genes.

1. (2R,3S)-3-isopropylmalate:NAD+ oxidoreductase (rxn37956_c), EC 1.1.1.85
   3-Isopropylmalate + NAD <=> 2-isopropyl-3-oxosuccinate + NADH + H+  (cytosol)
   Genes: llk:LLKF_1261

2. (R)-2,3-Dihydroxy-3-methylbutanoate:NADP+ oxidoreductase (rxn31783_c), EC 1.1.1.86
   NADP + 2,3-Dihydroxy-isovalerate <=> NADPH + H+ + 2-Oxo-3-hydroxyisovalerate  (cytosol)
   Genes: lls:lilo_1115

3. (S)-2-Acetolactate methylmutase (rxn32500_c), EC 1.1.1.86, 5.4.99.3
   (2S)-2-hydroxy-2-methyl-3-oxobutanoate <=> 2-Oxo-3-hydroxyisovalerate  (cytosol)
   Genes: lls:lilo_1115

4. (R)-2,3-Dihydroxy-3-methylpentanoate:NADP+ oxidoreductase (rxn31982_c), EC 1.1.1.86
   2,3-Dihydroxy-3-methylvalerate + NADP <=> NADPH + H+ + (R)-3-Hydroxy-3-methyl-2-oxopentanoate  (cytosol)
   Genes: lls:lilo_1115

5. (S)-2-Aceto-2-hydroxybutanoate:NADP+ oxidoreductase (isomerizing) (rxn32798_c), EC 1.1.1.86, 5.4.99.3
   2-Aceto-2-hydroxybutanoate <=> (R)-3-Hydroxy-3-methyl-2-oxopentanoate  (cytosol)
   Genes: lls:lilo_1115

6. Valine--Pyruvate Aminotransferase (rxn29946_c), EC 2.6.1.66
   L-Valine + Pyruvate <=> 3-Methyl-2-oxobutanoate + L-Alanine  (cytosol)
   Genes: lla:L162604 or lrn:CMV25_06685

7. 2-Isopropylmalate Synthase (rxn30151_c), EC 2.3.3.13, 4.1.3.12
   H2O + Acetyl-CoA + 3-Methyl-2-oxobutanoate => CoA + H+ + 2-Isopropylmalate  (cytosol)
   Genes: llj:LG36_1182

8. Isopropylmalate Isomerase (rxn27543_c), EC 4.2.1.33
   2-Isopropylmalate <=> H2O + 2-Isopropylmaleate  (cytosol)
   Genes: lla:L0076 or lld:P620_06940

9. Isopropylmalate Isomerase (rxn33015_c), EC 4.2.1.33
   3-Isopropylmalate <=> 2-Isopropylmaleate + H2O  (cytosol)
   Genes: lla:L0076 or lld:P620_06940

10. (R)-2-Methylmalate Hydro-Lyase (rxn32196_c), EC 4.2.1.35
   D-Citramalate <=> H2O + Citraconate  (cytosol)
   Genes: lla:L0076 or lld:P620_06940

11. 2-methylmaleate hydratase (rxn33387_c)
   Citraconate + H2O <=> D-erythro-3-Methylmalate  (cytosol)
   Genes: lla:L0076 or lld:P620_06940

12. (2R,3S)-3-methylmalate:NAD+ oxidoreductase (rxn32091_c), EC 1.1.1.85
   D-erythro-3-Methylmalate + NAD => NADH + CO2 + 2-Oxobutyrate  (cytosol)
   Genes: llk:LLKF_1261

13. Acetolactate Synthase (rxn27667_c), EC 2.2.1.6
   Pyruvate + H+ + 2-Oxobutyrate <=> CO2 + 2-Aceto-2-hydroxybutanoate  (cytosol)
   Genes: lla:L0079 or llt:CVCAS_1159 or llk:LLKF_1267

14. (S)-2-acetolactate pyruvate-lyase (carboxylating) (rxn30334_c), EC 2.2.1.6, 4.1.3.18
   2 Pyruvate + H+ => CO2 + (2S)-2-hydroxy-2-methyl-3-oxobutanoate  (cytosol)
   Genes: lla:L0079 or llt:CVCAS_1159 or llk:LLKF_1267

15. (R)-2,3-Dihydroxy-3-methylbutanoate:NADP+ oxidoreductase (isomerizing) (rxn35351_c), EC 1.1.1.86
   NADPH + H+ + (2S)-2-hydroxy-2-methyl-3-oxobutanoate <=> (2R)-2,3-dihydroxy-3-methylbutanoate + NADP  (cytosol)
   Genes: lls:lilo_1115

16. (R)-2,3-Dihydroxy-3-methylbutanoate hydro-lyase (rxn35527_c), EC 4.2.1.9
   (2R)-2,3-dihydroxy-3-methylbutanoate => H2O + 3-Methyl-2-oxobutanoate  (cytosol)
   Genes: llt:CVCAS_1189

17. Dihydroxy-Acid Dehydratase (rxn27818_c), EC 4.2.1.9
   2,3-Dihydroxy-3-methylvalerate => H2O + 3MOP  (cytosol)
   Genes: llt:CVCAS_1189